One subsystem of blankName (saracardoso/Metabolic_Models), a genome-scale metabolic model of Homo sapiens: 4034 reactions and 586 genes (part 9 of 21).

reaction | equation | compartment | EC | gene rule | PMID
MAR07738 | 3 4-aminobutyrate [cytosol] + ATP [cytosol] + H2O [cytosol] => 3 4-aminobutyrate [extracellular] + ADP [cytosol] + H+ [cytosol] + Pi [cytosol] | several | - | SLC32A1 | -
MAR04691 | 4-aminobutyrate [extracellular] + 2 Na+ [extracellular] => 4-aminobutyrate [cytosol] + 2 Na+ [cytosol] | several | - | SLC6A13 or SLC6A12 or SLC6A11 or SLC6A1 | - Closed in the default model.
MAR04692 | 4-aminobutyrate [cytosol] <=> 4-aminobutyrate [mitochondria] | several | - | - | -
GABA Secretion via Secretory Vesicle (ATP Driven) | 4-aminobutyrate [cytosol] + ATP [cytosol] + H2O [cytosol] => 4-aminobutyrate [extracellular] + ADP [cytosol] + H+ [cytosol] + Pi [cytosol] | several | - | SLC32A1 | 12750892, 15383652 Closed in the default model.
MAR08354 | 4-aminobutyrate [extracellular] + H+ [extracellular] => 4-aminobutyrate [cytosol] + H+ [cytosol] | several | - | SLC36A1 | - Closed in the default model.
MAR09613 | 4-aminobutyrate [extracellular] + chloride [extracellular] + 2 Na+ [extracellular] => 4-aminobutyrate [cytosol] + chloride [cytosol] + 2 Na+ [cytosol] | several | - | SLC6A13 or SLC6A11 or SLC6A1 | - Closed in the default model.
GABA Transport by Bgt | 4-aminobutyrate [extracellular] + chloride [extracellular] + Na+ [extracellular] => 4-aminobutyrate [cytosol] + chloride [cytosol] + Na+ [cytosol] | several | - | SLC6A12 | - Closed in the default model.
MAR09620 | chloride [extracellular] + choline [extracellular] + Na+ [extracellular] => chloride [cytosol] + choline [cytosol] + Na+ [cytosol] | several | - | SLC5A7 | - Closed in the default model.
MAR04954 | choline [cytosol] <=> choline [extracellular] | several | - | SLC44A1 or SLC22A2 or SLC44A2 or SLC44A5 or SLC44A3 or SLC22A1 or SLC22A5 or SLC44A4 | 16636297, 18632827, 8707261
MAR07734 | choline [extracellular] + Na+ [extracellular] => choline [cytosol] + Na+ [cytosol] | several | - | SLC5A7 | - Closed in the default model.
MAR08657 | choline [cytosol] => choline [mitochondria] | several | - | - | - Closed in the default model.
MAR08361 | choline [cytosol] => choline [nucleus] | several | - | - | - Closed in the default model.
MAR08524 | choline [cytosol] => choline [Golgi apparatus] | several | - | - | - Closed in the default model.
MAR08526 | choline [cytosol] => choline [endoplasmic reticulum] | several | - | - | - Closed in the default model.
Chloride Transport via Hydroxide Antiport (2:1) | 2 chloride [extracellular] + H2O [cytosol] => 2 chloride [cytosol] + H2O [extracellular] | several | 2.7.3.2 | SLC26A6 | 12759755 Closed in the default model.
Neurotransmitter:Sodium Symporter (Nss) Tcdb:2.A.22.3.3 | chloride [extracellular] + Na+ [extracellular] + taurine [extracellular] => chloride [cytosol] + Na+ [cytosol] + taurine [cytosol] | several | 2.3.1.86 | SLC6A6 | 12719981 Closed in the default model.
MAR04986 | taurine [cytosol] => taurine [peroxisome] | several | - | SLC6A6 | - Closed in the default model.
MAR05452 | Na+ [cytosol] + taurine [cytosol] => Na+ [peroxisome] + taurine [peroxisome] | several | - | SLC6A6 | - Closed in the default model.
Secretion of Taurine | taurine [cytosol] => taurine [extracellular] | several | - | - | 14992263
MAR05451 | 2 Na+ [extracellular] + taurine [extracellular] => 2 Na+ [cytosol] + taurine [cytosol] | several | - | SLC6A6 | - Closed in the default model.
Transport of Taurine by Pat1 | H+ [extracellular] + taurine [extracellular] => H+ [cytosol] + taurine [cytosol] | several | - | SLC36A1 | 19074966, 18195088, 18400692, 15345686, 17123464, 11416204 Closed in the default model.
Transport of Guanidinoacetic Acid | chloride [extracellular] + 2 Na+ [extracellular] + guanidinoacetate [extracellular] => chloride [cytosol] + guanidinoacetate [cytosol] + 2 Na+ [cytosol] | several | - | - | - Closed in the default model.
Transport of Guanidinoacetic Acid | guanidinoacetate [extracellular] <=> guanidinoacetate [cytosol] | several | - | - | -
Transport of 3-Ureidopropionate | chloride [extracellular] + 2 Na+ [extracellular] + 3-ureidopropionate [extracellular] => 3-ureidopropionate [cytosol] + chloride [cytosol] + 2 Na+ [cytosol] | several | - | - | - Closed in the default model.
MAR04944 | formate [cytosol] <=> formate [mitochondria] | several | - | SLC19A1 | 11300510, 16171773, 18288723, 3768436, 911815
MAR08871 | formate [cytosol] <=> formate [nucleus] | several | - | - | -
MAR04942 | formate [cytosol] <=> formate [endoplasmic reticulum] | several | - | SLC19A1 | 11300510, 16171773, 18288723, 3768436, 911815
Pyruvate Transport by Smct1 | Na+ [extracellular] + pyruvate [extracellular] => Na+ [cytosol] + pyruvate [cytosol] | several | - | SLC5A8 | - Closed in the default model.
MAR06035 | acetate [cytosol] + retinoate [extracellular] => acetate [extracellular] + retinoate [cytosol] | several | - | SLC16A8 or SLC16A6 or SLC16A7 or SLC16A3 or SLC16A1 or SLC16A4 or SLC16A5 | 12739169 Closed in the default model.
MAR06053 | (R)-3-hydroxybutanoate [cytosol] + retinoate [extracellular] => (R)-3-hydroxybutanoate [extracellular] + retinoate [cytosol] | several | - | SLC16A8 or SLC16A6 or SLC16A7 or SLC16A3 or SLC16A1 or SLC16A4 or SLC16A5 | 12739169 Closed in the default model.
MAR05292 | acetate [cytosol] <=> acetate [mitochondria] | several | - | SLC16A12 or SLC16A9 or SLC16A13 | 11004451, 911815
MAR08496 | acetate [cytosol] <=> acetate [Golgi apparatus] | several | - | SLC16A12 or SLC16A9 or SLC16A13 | -
Acetate Mitochondrial Transport via Proton Symport | acetate [cytosol] + H+ [cytosol] => acetate [mitochondria] + H+ [mitochondria] | several | 2.1.1.4 | - | 10198029, 15755952 Closed in the default model.
Propionate Transport, Diffusion | propanoate [extracellular] => propanoate [cytosol] | several | - | - | 8135845 Closed in the default model.
Propionate Transport by Smct1 | Na+ [extracellular] + propanoate [extracellular] => Na+ [cytosol] + propanoate [cytosol] | several | - | SLC5A8 | - Closed in the default model.
MAR04977 | acetoacetate [cytosol] + H+ [cytosol] => acetoacetate [mitochondria] + H+ [mitochondria] | several | - | SLC16A1 | 12739169, 18305372 Closed in the default model.
Acetoacetate Intracellular Transport Unknown Mechanism | acetoacetate [cytosol] <=> acetoacetate [peroxisome] | several | 2.3.1.16 | - | -
MAR05016 | (R)-3-hydroxybutanoate [cytosol] + H+ [cytosol] => (R)-3-hydroxybutanoate [mitochondria] + H+ [mitochondria] | several | - | SLC16A1 | 12739169, 18305372
MAR05015 | (R)-3-hydroxybutanoate [mitochondria] + H+ [inner mitochondria] => (R)-3-hydroxybutanoate [cytosol] + H+ [mitochondria] | several | - | - | - Closed in the default model.
Transport of L-2-Aminoadipate | L-2-aminoadipate [extracellular] <=> L-2-aminoadipate [cytosol] | several | - | - | -
MAR05442 | ATP [cytosol] + GSH [cytosol] + H2O [cytosol] => ADP [cytosol] + GSH [extracellular] + H+ [cytosol] + Pi [cytosol] | several | - | ABCC5 | - Closed in the default model.
MAR06231 | GSH [cytosol] + HCO3- [cytosol] + prostaglandin D2 [extracellular] => GSH [extracellular] + HCO3- [extracellular] + prostaglandin D2 [cytosol] | several | - | SLCO2A1 | 11076394, 11076396, 14579113 Closed in the default model.
MAR06236 | GSH [cytosol] + HCO3- [cytosol] + prostaglandin F2alpha [extracellular] => GSH [extracellular] + HCO3- [extracellular] + prostaglandin F2alpha [cytosol] | several | - | SLCO2A1 | 11076394, 11076396, 14579113 Closed in the default model.
MAR04940 | GSH [cytosol] + Pi [mitochondria] => GSH [mitochondria] + Pi [cytosol] | several | - | SLC25A10 | 15845418, 16600197, 9639574 Closed in the default model.
MAR09014 | GSH [cytosol] => GSH [peroxisome] | several | - | - | -
MAR01035 | GSH [cytosol] <=> GSH [endoplasmic reticulum] | several | - | - | -
Utilized Transport | GSH [cytosol] => GSH [extracellular] | several | 1.8.1.9 | - | 15845416 Closed in the default model.
MAR06131 | estrone 3-sulfate [extracellular] + HCO3- [cytosol] + S-glutathionyl-2-4-dinitrobenzene [cytosol] => estrone 3-sulfate [cytosol] + HCO3- [extracellular] + S-glutathionyl-2-4-dinitrobenzene [extracellular] | several | - | SLCO1B1 | 14579113, 11076396 Closed in the default model.
MAR06132 | estrone 3-sulfate [extracellular] + HCO3- [cytosol] + S-glutathionyl-ethacrynic acid [cytosol] => estrone 3-sulfate [cytosol] + HCO3- [extracellular] + S-glutathionyl-ethacrynic acid [extracellular] | several | - | SLCO1B1 | 14579113, 11076396 Closed in the default model.
MAR06248 | estrone 3-sulfate [extracellular] => estrone 3-sulfate [cytosol] | several | - | SLCO2B1 | 12883891, 12856180, 11023036, 1554704, 18021224, 4553030, 793184, 8725559, 8781017, 12739169 Closed in the default model.
MAR07946 | estrone 3-sulfate [extracellular] + 2 Na+ [extracellular] => estrone 3-sulfate [cytosol] + 2 Na+ [cytosol] | several | - | SLC10A1 or SLC10A2 | - Closed in the default model.
Estrone-Sulphate Transport by ABCa8 | ATP [cytosol] + estrone 3-sulfate [extracellular] + H2O [cytosol] => ADP [cytosol] + estrone 3-sulfate [cytosol] + H+ [cytosol] + Pi [cytosol] | several | - | ABCA8 | - Closed in the default model.
MAR08660 | cholate [extracellular] + 2 Na+ [extracellular] => cholate [cytosol] + 2 Na+ [cytosol] | several | - | SLC10A1 or SLC10A2 | - Closed in the default model.
MAR01666 | cholate [mitochondria] => cholate [cytosol] | several | 6.2.1.7 | SLC27A5 or SLC27A2 | 12543708
MAR01679 | 5beta-cholestane-3alpha,7alpha-diol [cytosol] => 5beta-cholestane-3alpha,7alpha-diol [mitochondria] | several | - | - | 12543708 Closed in the default model.
MAR01694 | 3alpha,7alpha-dihydroxy-5beta-cholestanate [cytosol] => 3alpha,7alpha-dihydroxy-5beta-cholestanate [mitochondria] | several | 2.3.1.176, 2.3.1.16 | ACAA1 or HADHB or MYO5B or ACAA2 | 12543708 Closed in the default model.
Lipid, Flip-Flop Intracellular Transport | 3alpha,7alpha-dihydroxy-5beta-cholestanate [mitochondria] => 3alpha,7alpha-dihydroxy-5beta-cholestanate [peroxisome] | several | 4.1.1.34 | - | 12840657 Closed in the default model.
MAR01695 | 3alpha,7alpha-dihydroxy-5beta-cholestanate [cytosol] => 3alpha,7alpha-dihydroxy-5beta-cholestanate [endoplasmic reticulum] | several | - | - | 12543708 Closed in the default model.
MAR01696 | 3alpha,7alpha-dihydroxy-5beta-cholestanate [cytosol] + ATP [cytosol] + H2O [cytosol] => 3alpha,7alpha-dihydroxy-5beta-cholestanate [peroxisome] + ADP [cytosol] + H+ [cytosol] + Pi [cytosol] | several | - | ABCD3 | 17173541 Closed in the default model.
MAR01701 | 25(R)DHCA-CoA [cytosol] <=> 25(R)DHCA-CoA [peroxisome] | several | - | - | 12543708
MAR01702 | 25(R)DHCA-CoA [endoplasmic reticulum] + 2 ATP [endoplasmic reticulum] + 2 H2O [endoplasmic reticulum] => 25(R)DHCA-CoA [peroxisome] + 2 ADP [endoplasmic reticulum] + 2 H+ [endoplasmic reticulum] + 2 Pi [endoplasmic reticulum] | several | - | - | 12543708, 17034878 Closed in the default model.
MAR01717 | chenodeoxycholoyl-CoA [cytosol] <=> chenodeoxycholoyl-CoA [peroxisome] | several | - | - | 10884298, 6469982
MAR01725 | chenodeoxycholoyl-CoA [cytosol] <=> chenodeoxycholoyl-CoA [endoplasmic reticulum] | several | - | - | 10884298, 6469982
MAR01744 | 5beta-cholestan-3alpha,7alpha,12alpha,24(S)-tetrol [cytosol] => 5beta-cholestan-3alpha,7alpha,12alpha,24(S)-tetrol [mitochondria] | several | - | - | 12543708 Closed in the default model.
MAR01745 | 5beta-cholestan-3alpha,7alpha,24(S)-triol [cytosol] => 5beta-cholestan-3alpha,7alpha,24(S)-triol [mitochondria] | several | - | - | 12543708 Closed in the default model.
MAR01752 | tetraHCA [mitochondria] => tetraHCA [cytosol] | several | - | - | 12543708 Closed in the default model.
MAR01753 | 3,7,24THCA [mitochondria] => 3,7,24THCA [cytosol] | several | - | - | 12543708 Closed in the default model.
MAR01758 | 25(R)TetraHCA-CoA [cytosol] => 25(R)TetraHCA-CoA [peroxisome] | several | - | - | 12543708 Closed in the default model.
MAR01759 | 3,7,24THCA-CoA [cytosol] => 3,7,24THCA-CoA [peroxisome] | several | - | - | 12543708 Closed in the default model.
MAR01764 | 27-hydroxycholesterol [cytosol] => 27-hydroxycholesterol [mitochondria] | several | - | - | - Closed in the default model.
MAR01772 | 5beta-cholestane-3alpha,7alpha,12alpha,26-tetrol [cytosol] => 5beta-cholestane-3alpha,7alpha,12alpha,26-tetrol [mitochondria] | several | - | - | 12543708 Closed in the default model.
MAR01774 | 5beta-cholestane-3alpha,7alpha,26-triol [cytosol] => 5beta-cholestane-3alpha,7alpha,26-triol [mitochondria] | several | - | - | 12543708 Closed in the default model.
MAR01854 | chenodiol [cytosol] <=> chenodiol [endoplasmic reticulum] | several | - | - | 15975683
MAR01857 | 2 ATP [peroxisome] + 2 H2O [peroxisome] + taurocholate [peroxisome] => 2 ADP [peroxisome] + 2 H+ [peroxisome] + 2 Pi [peroxisome] + taurocholate [extracellular] | several | - | - | 12663868, 14716480, 15209530, 15297262, 1599411, 17416343, 9068608 Closed in the default model.
MAR01855 | Na+ [extracellular] + taurocholate [extracellular] => Na+ [cytosol] + taurocholate [cytosol] | several | - | SLC10A1 | 6469982 Closed in the default model.
Bile Acid Intracellular Transport | taurocholate [extracellular] => taurocholate [cytosol] | several | 6.2.1.5 | - | - Closed in the default model.
Bile Acid Transport by ABCa8 | ATP [cytosol] + H2O [cytosol] + taurocholate [extracellular] => ADP [cytosol] + H+ [cytosol] + Pi [cytosol] + taurocholate [cytosol] | several | - | ABCA8 | - Closed in the default model.
MAR01861 | 2 ATP [peroxisome] + 2 H2O [peroxisome] + taurochenodeoxycholate [peroxisome] => 2 ADP [peroxisome] + 2 H+ [peroxisome] + 2 Pi [peroxisome] + taurochenodeoxycholate [extracellular] | several | - | - | 15297262, 17416343 Closed in the default model.
Bile Acid Intracellular Transport | taurochenodeoxycholate [extracellular] => taurochenodeoxycholate [cytosol] | several | 4.2.1.17 | - | - Closed in the default model.
MAR04271 | NADH [mitochondria] + NADP+ [mitochondria] + H+ [inner mitochondria] => H+ [mitochondria] + NAD+ [mitochondria] + NADPH [mitochondria] | several | 1.6.1.1, 1.6.1.2 | NNT | 10216162, 12223207
MAR00004 | 1-acylglycerol-chylomicron pool [extracellular] => 1-acylglycerol-chylomicron pool [cytosol] | several | - | - | - Closed in the default model.
MAR00015 | NEFA blood pool in => 0.0048 (10Z)-heptadecenoic acid + 0.0016 (11Z,14Z)-eicosadienoic acid + 0.0016 (11Z,14Z,17Z)-eicosatrienoic acid + 0.0001 (13Z)-eicosenoic acid + 0.0001 (13Z)-octadecenoic acid + 0.0001 (13Z,16Z)-docosadienoic acid + 0.0001 (4Z,7Z,10Z,13Z,16Z)-DPA + 0.0001 (6Z,9Z)-octadecadienoic acid + 0.0001 (6Z,9Z,12Z,15Z,18Z)-TPA + 0.0001 (6Z,9Z,12Z,15Z,18Z,21Z)-THA + 0.0001 (7Z)-octadecenoic acid + 0.0001 (7Z)-tetradecenoic acid + 0.0001 (9E)-tetradecenoic acid + 0.0001 (9Z,12Z,15Z,18Z)-TTA + 0.0001 (9Z,12Z,15Z,18Z,21Z)-TPA + 0.0001 10,13,16,19-docosatetraenoic acid + 0.0001 10,13,16-docosatriynoic acid + 0.0001 12,15,18,21-tetracosatetraenoic acid + 0.0001 13,16,19-docosatrienoic acid + 0.0001 7-palmitoleic acid + 0.0001 8,11-eicosadienoic acid + 0.0001 9-eicosenoic acid + 0.0001 9-heptadecylenic acid + 0.0017 adrenic acid + 0.0137 arachidonate + 0.0007 behenic acid + 0.0005 cerotic acid + 0.0001 cis-cetoleic acid + 0.0002 cis-erucic acid + 0.0001 cis-gondoic acid + 0.0001 cis-vaccenic acid + 0.0046 DHA + 0.0025 dihomo-gamma-linolenate + 0.0019 DPA + 0.0011 eicosanoate + 0.0001 elaidate + 0.002 EPA + 0.0048 gamma-linolenate + 0.0001 henicosanoic acid + 0.0034 lauric acid + 0.0012 lignocerate + 0.071 linoleate + 0.0005 linolenate + 0.0056 margaric acid + 0.0005 mead acid + 0.0283 myristic acid + 0.0003 nervonic acid + 0.0001 nonadecylic acid + 0.3746 oleate + 0.0001 omega-3-arachidonic acid + 0.2949 palmitate + 0.0686 palmitolate + 0.003 pentadecylic acid + 0.0001 physeteric acid + 0.1031 stearate + 0.0001 stearidonic acid + 0.0002 tricosanoic acid + 0.0001 tridecylic acid + 0.0001 ximenic acid | extracellular | - | - | - Closed in the default model.
MAR00240 | (10Z)-heptadecenoic acid [extracellular] => (10Z)-heptadecenoic acid [cytosol] | several | - | SLC27A6 or FABP3 or SLC27A1 or CD36 or SLC27A3 or FABP2 or FABP1 or FABP7 or FABP5 or SLC27A4 or FABP6 or FABP4 or FABP12 or FABP9 | -
MAR00243 | (10Z)-heptadecenoic acid [cytosol] + ATP [cytosol] + H2O [cytosol] => (10Z)-heptadecenoic acid [extracellular] + ADP [cytosol] + H+ [cytosol] + Pi [cytosol] | several | - | ABCA1 | -
MAR00428 | (11Z,14Z)-eicosadienoic acid [extracellular] => (11Z,14Z)-eicosadienoic acid [cytosol] | several | - | SLC27A6 or FABP3 or SLC27A1 or CD36 or SLC27A3 or FABP2 or FABP1 or FABP7 or FABP5 or SLC27A4 or FABP6 or FABP4 or FABP12 or FABP9 | -
MAR00431 | (11Z,14Z)-eicosadienoic acid [cytosol] + ATP [cytosol] + H2O [cytosol] => (11Z,14Z)-eicosadienoic acid [extracellular] + ADP [cytosol] + H+ [cytosol] + Pi [cytosol] | several | - | ABCA1 | -
MAR00380 | (11Z,14Z,17Z)-eicosatrienoic acid [extracellular] => (11Z,14Z,17Z)-eicosatrienoic acid [cytosol] | several | - | SLC27A6 or FABP3 or SLC27A1 or CD36 or SLC27A3 or FABP2 or FABP1 or FABP7 or FABP5 or SLC27A4 or FABP6 or FABP4 or FABP12 or FABP9 | -
MAR00383 | (11Z,14Z,17Z)-eicosatrienoic acid [cytosol] + ATP [cytosol] + H2O [cytosol] => (11Z,14Z,17Z)-eicosatrienoic acid [extracellular] + ADP [cytosol] + H+ [cytosol] + Pi [cytosol] | several | - | ABCA1 | -
MAR00288 | (13Z)-eicosenoic acid [extracellular] => (13Z)-eicosenoic acid [cytosol] | several | - | SLC27A6 or FABP3 or SLC27A1 or CD36 or SLC27A3 or FABP2 or FABP1 or FABP7 or FABP5 or SLC27A4 or FABP6 or FABP4 or FABP12 or FABP9 | -
MAR00291 | (13Z)-eicosenoic acid [cytosol] + ATP [cytosol] + H2O [cytosol] => (13Z)-eicosenoic acid [extracellular] + ADP [cytosol] + H+ [cytosol] + Pi [cytosol] | several | - | ABCA1 | -
MAR00254 | (13Z)-octadecenoic acid [extracellular] => (13Z)-octadecenoic acid [cytosol] | several | - | SLC27A6 or FABP3 or SLC27A1 or CD36 or SLC27A3 or FABP2 or FABP1 or FABP7 or FABP5 or SLC27A4 or FABP6 or FABP4 or FABP12 or FABP9 | -
MAR00257 | (13Z)-octadecenoic acid [cytosol] + ATP [cytosol] + H2O [cytosol] => (13Z)-octadecenoic acid [extracellular] + ADP [cytosol] + H+ [cytosol] + Pi [cytosol] | several | - | ABCA1 | -
MAR00432 | (13Z,16Z)-docosadienoic acid [extracellular] => (13Z,16Z)-docosadienoic acid [cytosol] | several | - | SLC27A6 or FABP3 or SLC27A1 or CD36 or SLC27A3 or FABP2 or FABP1 or FABP7 or FABP5 or SLC27A4 or FABP6 or FABP4 or FABP12 or FABP9 | - Closed in the default model.
MAR00435 | (13Z,16Z)-docosadienoic acid [cytosol] + ATP [cytosol] + H2O [cytosol] => (13Z,16Z)-docosadienoic acid [extracellular] + ADP [cytosol] + H+ [cytosol] + Pi [cytosol] | several | - | ABCA1 | -
MAR00424 | (4Z,7Z,10Z,13Z,16Z)-DPA [extracellular] => (4Z,7Z,10Z,13Z,16Z)-DPA [cytosol] | several | - | SLC27A6 or FABP3 or SLC27A1 or CD36 or SLC27A3 or FABP2 or FABP1 or FABP7 or FABP5 or SLC27A4 or FABP6 or FABP4 or FABP12 or FABP9 | - Closed in the default model.
MAR00427 | (4Z,7Z,10Z,13Z,16Z)-DPA [cytosol] + ATP [cytosol] + H2O [cytosol] => (4Z,7Z,10Z,13Z,16Z)-DPA [extracellular] + ADP [cytosol] + H+ [cytosol] + Pi [cytosol] | several | - | ABCA1 | -
MAR00274 | (6Z,9Z)-octadecadienoic acid [extracellular] => (6Z,9Z)-octadecadienoic acid [cytosol] | several | - | SLC27A6 or FABP3 or SLC27A1 or CD36 or SLC27A3 or FABP2 or FABP1 or FABP7 or FABP5 or SLC27A4 or FABP6 or FABP4 or FABP12 or FABP9 | -
MAR00277 | (6Z,9Z)-octadecadienoic acid [cytosol] + ATP [cytosol] + H2O [cytosol] => (6Z,9Z)-octadecadienoic acid [extracellular] + ADP [cytosol] + H+ [cytosol] + Pi [cytosol] | several | - | ABCA1 | -
MAR00420 | (6Z,9Z,12Z,15Z,18Z)-TPA [extracellular] => (6Z,9Z,12Z,15Z,18Z)-TPA [cytosol] | several | - | SLC27A6 or FABP3 or SLC27A1 or CD36 or SLC27A3 or FABP2 or FABP1 or FABP7 or FABP5 or SLC27A4 or FABP6 or FABP4 or FABP12 or FABP9 | -
MAR00423 | (6Z,9Z,12Z,15Z,18Z)-TPA [cytosol] + ATP [cytosol] + H2O [cytosol] => (6Z,9Z,12Z,15Z,18Z)-TPA [extracellular] + ADP [cytosol] + H+ [cytosol] + Pi [cytosol] | several | - | ABCA1 | -
MAR00372 | (6Z,9Z,12Z,15Z,18Z,21Z)-THA [extracellular] => (6Z,9Z,12Z,15Z,18Z,21Z)-THA [cytosol] | several | - | SLC27A6 or FABP3 or SLC27A1 or CD36 or SLC27A3 or FABP2 or FABP1 or FABP7 or FABP5 or SLC27A4 or FABP6 or FABP4 or FABP12 or FABP9 | -
MAR00375 | (6Z,9Z,12Z,15Z,18Z,21Z)-THA [cytosol] + ATP [cytosol] + H2O [cytosol] => (6Z,9Z,12Z,15Z,18Z,21Z)-THA [extracellular] + ADP [cytosol] + H+ [cytosol] + Pi [cytosol] | several | - | ABCA1 | -
MAR00270 | (7Z)-octadecenoic acid [extracellular] => (7Z)-octadecenoic acid [cytosol] | several | - | SLC27A6 or FABP3 or SLC27A1 or CD36 or SLC27A3 or FABP2 or FABP1 or FABP7 or FABP5 or SLC27A4 or FABP6 or FABP4 or FABP12 or FABP9 | -
MAR00273 | (7Z)-octadecenoic acid [cytosol] + ATP [cytosol] + H2O [cytosol] => (7Z)-octadecenoic acid [extracellular] + ADP [cytosol] + H+ [cytosol] + Pi [cytosol] | several | - | ABCA1 | -
MAR00203 | (7Z)-tetradecenoic acid [extracellular] => (7Z)-tetradecenoic acid [cytosol] | several | - | SLC27A6 or FABP3 or SLC27A1 or CD36 or SLC27A3 or FABP2 or FABP1 or FABP7 or FABP5 or SLC27A4 or FABP6 or FABP4 or FABP12 or FABP9 | -
MAR00207 | (7Z)-tetradecenoic acid [cytosol] + ATP [cytosol] + H2O [cytosol] => (7Z)-tetradecenoic acid [extracellular] + ADP [cytosol] + H+ [cytosol] + Pi [cytosol] | several | - | ABCA1 | -
MAR00199 | (9E)-tetradecenoic acid [extracellular] => (9E)-tetradecenoic acid [cytosol] | several | - | SLC27A6 or FABP3 or SLC27A1 or CD36 or SLC27A3 or FABP2 or FABP1 or FABP7 or FABP5 or SLC27A4 or FABP6 or FABP4 or FABP12 or FABP9 | -
MAR00202 | (9E)-tetradecenoic acid [cytosol] + ATP [cytosol] + H2O [cytosol] => (9E)-tetradecenoic acid [extracellular] + ADP [cytosol] + H+ [cytosol] + Pi [cytosol] | several | - | ABCA1 | -
MAR00416 | (9Z,12Z,15Z,18Z)-TTA [extracellular] => (9Z,12Z,15Z,18Z)-TTA [cytosol] | several | - | SLC27A6 or FABP3 or SLC27A1 or CD36 or SLC27A3 or FABP2 or FABP1 or FABP7 or FABP5 or SLC27A4 or FABP6 or FABP4 or FABP12 or FABP9 | -
MAR00419 | (9Z,12Z,15Z,18Z)-TTA [cytosol] + ATP [cytosol] + H2O [cytosol] => (9Z,12Z,15Z,18Z)-TTA [extracellular] + ADP [cytosol] + H+ [cytosol] + Pi [cytosol] | several | - | ABCA1 | -
MAR00368 | (9Z,12Z,15Z,18Z,21Z)-TPA [extracellular] => (9Z,12Z,15Z,18Z,21Z)-TPA [cytosol] | several | - | SLC27A6 or FABP3 or SLC27A1 or CD36 or SLC27A3 or FABP2 or FABP1 or FABP7 or FABP5 or SLC27A4 or FABP6 or FABP4 or FABP12 or FABP9 | -
MAR00371 | (9Z,12Z,15Z,18Z,21Z)-TPA [cytosol] + ATP [cytosol] + H2O [cytosol] => (9Z,12Z,15Z,18Z,21Z)-TPA [extracellular] + ADP [cytosol] + H+ [cytosol] + Pi [cytosol] | several | - | ABCA1 | -
MAR00388 | 10,13,16,19-docosatetraenoic acid [extracellular] => 10,13,16,19-docosatetraenoic acid [cytosol] | several | - | SLC27A6 or FABP3 or SLC27A1 or CD36 or SLC27A3 or FABP2 or FABP1 or FABP7 or FABP5 or SLC27A4 or FABP6 or FABP4 or FABP12 or FABP9 | -
MAR00391 | 10,13,16,19-docosatetraenoic acid [cytosol] + ATP [cytosol] + H2O [cytosol] => 10,13,16,19-docosatetraenoic acid [extracellular] + ADP [cytosol] + H+ [cytosol] + Pi [cytosol] | several | - | ABCA1 | -
MAR00436 | 10,13,16-docosatriynoic acid [extracellular] => 10,13,16-docosatriynoic acid [cytosol] | several | - | SLC27A6 or FABP3 or SLC27A1 or CD36 or SLC27A3 or FABP2 or FABP1 or FABP7 or FABP5 or SLC27A4 or FABP6 or FABP4 or FABP12 or FABP9 | - Closed in the default model.
MAR00439 | 10,13,16-docosatriynoic acid [cytosol] + ATP [cytosol] + H2O [cytosol] => 10,13,16-docosatriynoic acid [extracellular] + ADP [cytosol] + H+ [cytosol] + Pi [cytosol] | several | - | ABCA1 | -
MAR00392 | 12,15,18,21-tetracosatetraenoic acid [extracellular] => 12,15,18,21-tetracosatetraenoic acid [cytosol] | several | - | SLC27A6 or FABP3 or SLC27A1 or CD36 or SLC27A3 or FABP2 or FABP1 or FABP7 or FABP5 or SLC27A4 or FABP6 or FABP4 or FABP12 or FABP9 | - Closed in the default model.
MAR00395 | 12,15,18,21-tetracosatetraenoic acid [cytosol] + ATP [cytosol] + H2O [cytosol] => 12,15,18,21-tetracosatetraenoic acid [extracellular] + ADP [cytosol] + H+ [cytosol] + Pi [cytosol] | several | - | ABCA1 | -
MAR00384 | 13,16,19-docosatrienoic acid [extracellular] => 13,16,19-docosatrienoic acid [cytosol] | several | - | SLC27A6 or FABP3 or SLC27A1 or CD36 or SLC27A3 or FABP2 or FABP1 or FABP7 or FABP5 or SLC27A4 or FABP6 or FABP4 or FABP12 or FABP9 | - Closed in the default model.
MAR00387 | 13,16,19-docosatrienoic acid [cytosol] + ATP [cytosol] + H2O [cytosol] => 13,16,19-docosatrienoic acid [extracellular] + ADP [cytosol] + H+ [cytosol] + Pi [cytosol] | several | - | ABCA1 | -
MAR00232 | 7-palmitoleic acid [extracellular] => 7-palmitoleic acid [cytosol] | several | - | SLC27A6 or FABP3 or SLC27A1 or CD36 or SLC27A3 or FABP2 or FABP1 or FABP7 or FABP5 or SLC27A4 or FABP6 or FABP4 or FABP12 or FABP9 | -
MAR00235 | 7-palmitoleic acid [cytosol] + ATP [cytosol] + H2O [cytosol] => 7-palmitoleic acid [extracellular] + ADP [cytosol] + H+ [cytosol] + Pi [cytosol] | several | - | ABCA1 | -
MAR00300 | 8,11-eicosadienoic acid [extracellular] => 8,11-eicosadienoic acid [cytosol] | several | - | SLC27A6 or FABP3 or SLC27A1 or CD36 or SLC27A3 or FABP2 or FABP1 or FABP7 or FABP5 or SLC27A4 or FABP6 or FABP4 or FABP12 or FABP9 | -
MAR00303 | 8,11-eicosadienoic acid [cytosol] + ATP [cytosol] + H2O [cytosol] => 8,11-eicosadienoic acid [extracellular] + ADP [cytosol] + H+ [cytosol] + Pi [cytosol] | several | - | ABCA1 | -
MAR00296 | 9-eicosenoic acid [extracellular] => 9-eicosenoic acid [cytosol] | several | - | SLC27A6 or FABP3 or SLC27A1 or CD36 or SLC27A3 or FABP2 or FABP1 or FABP7 or FABP5 or SLC27A4 or FABP6 or FABP4 or FABP12 or FABP9 | -
MAR00299 | 9-eicosenoic acid [cytosol] + ATP [cytosol] + H2O [cytosol] => 9-eicosenoic acid [extracellular] + ADP [cytosol] + H+ [cytosol] + Pi [cytosol] | several | - | ABCA1 | -
MAR00244 | 9-heptadecylenic acid [extracellular] => 9-heptadecylenic acid [cytosol] | several | - | SLC27A6 or FABP3 or SLC27A1 or CD36 or SLC27A3 or FABP2 or FABP1 or FABP7 or FABP5 or SLC27A4 or FABP6 or FABP4 or FABP12 or FABP9 | -
MAR00247 | 9-heptadecylenic acid [cytosol] + ATP [cytosol] + H2O [cytosol] => 9-heptadecylenic acid [extracellular] + ADP [cytosol] + H+ [cytosol] + Pi [cytosol] | several | - | ABCA1 | -
MAR00412 | adrenic acid [extracellular] => adrenic acid [cytosol] | several | - | SLC27A6 or FABP3 or SLC27A1 or CD36 or SLC27A3 or FABP2 or FABP1 or FABP7 or FABP5 or SLC27A4 or FABP6 or FABP4 or FABP12 or FABP9 | - Closed in the default model.
MAR00415 | adrenic acid [cytosol] + ATP [cytosol] + H2O [cytosol] => ADP [cytosol] + adrenic acid [extracellular] + H+ [cytosol] + Pi [cytosol] | several | - | ABCA1 | -
MAR08944 | adrenic acid [extracellular] + Na+ [extracellular] => adrenic acid [cytosol] + Na+ [cytosol] | several | 6.2.1.- | SLC27A6 or SLC27A1 or SLC27A3 or SLC27A4 | - Closed in the default model.
MAR00312 | behenic acid [extracellular] => behenic acid [cytosol] | several | - | SLC27A6 or FABP3 or SLC27A1 or CD36 or SLC27A3 or FABP2 or FABP1 or FABP7 or FABP5 or SLC27A4 or FABP6 or FABP4 or FABP12 or FABP9 | -
MAR00317 | ATP [cytosol] + behenic acid [cytosol] + H2O [cytosol] => ADP [cytosol] + behenic acid [extracellular] + H+ [cytosol] + Pi [cytosol] | several | - | ABCA1 | -
MAR00340 | cerotic acid [extracellular] => cerotic acid [cytosol] | several | - | SLC27A6 or FABP3 or SLC27A1 or CD36 or SLC27A3 or FABP2 or FABP1 or FABP7 or FABP5 or SLC27A4 or FABP6 or FABP4 or FABP12 or FABP9 | -
MAR00343 | ATP [cytosol] + cerotic acid [cytosol] + H2O [cytosol] => ADP [cytosol] + cerotic acid [extracellular] + H+ [cytosol] + Pi [cytosol] | several | - | ABCA1 | -
MAR00322 | cis-cetoleic acid [extracellular] => cis-cetoleic acid [cytosol] | several | - | SLC27A6 or FABP3 or SLC27A1 or CD36 or SLC27A3 or FABP2 or FABP1 or FABP7 or FABP5 or SLC27A4 or FABP6 or FABP4 or FABP12 or FABP9 | - Closed in the default model.
MAR00325 | ATP [cytosol] + cis-cetoleic acid [cytosol] + H2O [cytosol] => ADP [cytosol] + cis-cetoleic acid [extracellular] + H+ [cytosol] + Pi [cytosol] | several | - | ABCA1 | -
MAR00318 | cis-erucic acid [extracellular] => cis-erucic acid [cytosol] | several | - | SLC27A6 or FABP3 or SLC27A1 or CD36 or SLC27A3 or FABP2 or FABP1 or FABP7 or FABP5 or SLC27A4 or FABP6 or FABP4 or FABP12 or FABP9 | -
MAR00321 | ATP [cytosol] + cis-erucic acid [cytosol] + H2O [cytosol] => ADP [cytosol] + cis-erucic acid [extracellular] + H+ [cytosol] + Pi [cytosol] | several | - | ABCA1 | -
MAR00292 | cis-gondoic acid [extracellular] => cis-gondoic acid [cytosol] | several | - | SLC27A6 or FABP3 or SLC27A1 or CD36 or SLC27A3 or FABP2 or FABP1 or FABP7 or FABP5 or SLC27A4 or FABP6 or FABP4 or FABP12 or FABP9 | -
MAR00295 | ATP [cytosol] + cis-gondoic acid [cytosol] + H2O [cytosol] => ADP [cytosol] + cis-gondoic acid [extracellular] + H+ [cytosol] + Pi [cytosol] | several | - | ABCA1 | -
Transport of 11-Cis-Eicosenoate, Active | ATP [cytosol] + cis-gondoic acid [extracellular] + H2O [cytosol] => ADP [cytosol] + cis-gondoic acid [cytosol] + H+ [cytosol] + Pi [cytosol] | several | - | SLC27A5 or SLC27A6 or SLC27A1 or SLC27A2 or SLC27A3 or SLC27A4 | 16868315, 17901542, 16357361, 17495600 Closed in the default model.
MAR00258 | cis-vaccenic acid [extracellular] => cis-vaccenic acid [cytosol] | several | - | SLC27A6 or FABP3 or SLC27A1 or CD36 or SLC27A3 or FABP2 or FABP1 or FABP7 or FABP5 or SLC27A4 or FABP6 or FABP4 or FABP12 or FABP9 | - Closed in the default model.
MAR00261 | ATP [cytosol] + cis-vaccenic acid [cytosol] + H2O [cytosol] => ADP [cytosol] + cis-vaccenic acid [extracellular] + H+ [cytosol] + Pi [cytosol] | several | - | ABCA1 | -
MAR00376 | DHA [extracellular] => DHA [cytosol] | several | - | SLC27A6 or FABP3 or SLC27A1 or CD36 or SLC27A3 or FABP2 or FABP1 or FABP7 or FABP5 or SLC27A4 or FABP6 or FABP4 or FABP12 or FABP9 | - Closed in the default model.
MAR00379 | ATP [cytosol] + DHA [cytosol] + H2O [cytosol] => ADP [cytosol] + DHA [extracellular] + H+ [cytosol] + Pi [cytosol] | several | - | ABCA1 | -
MAR08945 | DHA [extracellular] + Na+ [extracellular] => DHA [cytosol] + Na+ [cytosol] | several | 6.2.1.- | SLC27A6 or SLC27A1 or SLC27A3 or SLC27A4 | - Closed in the default model.
MAR00364 | DPA [extracellular] => DPA [cytosol] | several | - | SLC27A6 or FABP3 or SLC27A1 or CD36 or SLC27A3 or FABP2 or FABP1 or FABP7 or FABP5 or SLC27A4 or FABP6 or FABP4 or FABP12 or FABP9 | - Closed in the default model.
MAR00367 | ATP [cytosol] + DPA [cytosol] + H2O [cytosol] => ADP [cytosol] + DPA [extracellular] + H+ [cytosol] + Pi [cytosol] | several | - | ABCA1 | -
MAR00282 | eicosanoate [extracellular] => eicosanoate [cytosol] | several | - | SLC27A6 or FABP3 or SLC27A1 or CD36 or SLC27A3 or FABP2 or FABP1 or FABP7 or FABP5 or SLC27A4 or FABP6 or FABP4 or FABP12 or FABP9 | -
MAR00287 | ATP [cytosol] + eicosanoate [cytosol] + H2O [cytosol] => ADP [cytosol] + eicosanoate [extracellular] + H+ [cytosol] + Pi [cytosol] | several | - | ABCA1 | -
MAR08942 | eicosanoate [extracellular] + Na+ [extracellular] => eicosanoate [cytosol] + Na+ [cytosol] | several | 6.2.1.- | SLC27A6 or SLC27A1 or SLC27A3 or SLC27A4 | - Closed in the default model.
Uptake of Arachidate | ATP [cytosol] + CoA [cytosol] + eicosanoate [extracellular] => AMP [cytosol] + eicosanoyl-CoA [cytosol] + PPi [cytosol] | several | - | - | 10518211, 20086080, 12856180, 26635907
Fatty Acid Intracellular Transport | eicosanoyl-CoA [cytosol] => eicosanoyl-CoA [peroxisome] | several | - | - | - Closed in the default model.
MAR00266 | elaidate [extracellular] => elaidate [cytosol] | several | - | SLC27A6 or FABP3 or SLC27A1 or CD36 or SLC27A3 or FABP2 or FABP1 or FABP7 or FABP5 or SLC27A4 or FABP6 or FABP4 or FABP12 or FABP9 | 12856180, 12883891, 11023036, 1554704, 18021224, 4553030, 793184, 8725559, 8781017, 12739169 Closed in the default model.
MAR00269 | ATP [cytosol] + elaidate [cytosol] + H2O [cytosol] => ADP [cytosol] + elaidate [extracellular] + H+ [cytosol] + Pi [cytosol] | several | - | ABCA1 | 16858612
MAR00360 | EPA [extracellular] => EPA [cytosol] | several | - | SLC27A6 or FABP3 or SLC27A1 or CD36 or SLC27A3 or FABP2 or FABP1 or FABP7 or FABP5 or SLC27A4 or FABP6 or FABP4 or FABP12 or FABP9 | -
MAR00363 | ATP [cytosol] + EPA [cytosol] + H2O [cytosol] => ADP [cytosol] + EPA [extracellular] + H+ [cytosol] + Pi [cytosol] | several | - | ABCA1 | -
MAR02575 | EPA [cytosol] <=> EPA [peroxisome] | several | - | - | -
MAR02564 | EPA [cytosol] <=> EPA [nucleus] | several | - | - | -
MAR02585 | EPA + H+ + NADPH + O2 => (18R)-HEPE + H2O + NADP+ | cytosol | 1.14.99.1 | PTGS2 or PTGS1 | -
Transport (ATP-Dependent) into Extracellular Space | (18R)-HEPE [cytosol] + ATP [cytosol] + H2O [cytosol] => ADP [cytosol] + H+ [cytosol] + Pi [cytosol] + (18R)-HEPE [extracellular] | several | 3.6.3.44 | ABCC1 or ABCC4 | 18353444, 23945567
MAR02569 | EPA [cytosol] => EPA [endoplasmic reticulum] | several | - | - | - Closed in the default model.
MAR00308 | henicosanoic acid [extracellular] => henicosanoic acid [cytosol] | several | - | SLC27A6 or FABP3 or SLC27A1 or CD36 or SLC27A3 or FABP2 or FABP1 or FABP7 or FABP5 or SLC27A4 or FABP6 or FABP4 or FABP12 or FABP9 | -
MAR00311 | ATP [cytosol] + H2O [cytosol] + henicosanoic acid [cytosol] => ADP [cytosol] + H+ [cytosol] + henicosanoic acid [extracellular] + Pi [cytosol] | several | - | ABCA1 | -
MAR00187 | lauric acid [extracellular] => lauric acid [cytosol] | several | - | SLC27A6 or FABP3 or SLC27A1 or CD36 or SLC27A3 or FABP2 or FABP1 or FABP7 or FABP5 or SLC27A4 or FABP6 or FABP4 or FABP12 or FABP9 | 12856180, 12883891, 11023036, 1554704, 18021224, 4553030, 793184, 8725559, 8781017, 12739169 Closed in the default model.
MAR00190 | ATP [cytosol] + H2O [cytosol] + lauric acid [cytosol] => ADP [cytosol] + H+ [cytosol] + lauric acid [extracellular] + Pi [cytosol] | several | - | CA12 or CA2 or CA9 or CA14 or CA6 or CA1 or NAE1 or CA3 or ABCA1 or AP1G1 or CA4 or CA7 or CA5B or CA5A or CA8 or CA13 | 16858612
MAR00330 | lignocerate [extracellular] => lignocerate [cytosol] | several | - | SLC27A6 or FABP3 or SLC27A1 or CD36 or SLC27A3 or FABP2 or FABP1 or FABP7 or FABP5 or SLC27A4 or FABP6 or FABP4 or FABP12 or FABP9 | 12856180, 12883891, 11023036, 1554704, 18021224, 4553030, 793184, 8725559, 8781017, 12739169
MAR00335 | ATP [cytosol] + H2O [cytosol] + lignocerate [cytosol] => ADP [cytosol] + H+ [cytosol] + lignocerate [extracellular] + Pi [cytosol] | several | - | ABCA1 | 16858612
MAR08946 | lignocerate [extracellular] + Na+ [extracellular] => lignocerate [cytosol] + Na+ [cytosol] | several | 6.2.1.- | SLC27A6 or SLC27A1 or SLC27A3 or SLC27A4 | - Closed in the default model.
Lignocerate Transport by FATP | ATP [cytosol] + CoA [cytosol] + lignocerate [extracellular] => AMP [cytosol] + PPi [cytosol] + tetracosanoyl-CoA [cytosol] | several | - | SLC27A1 or SLC27A2 | -
MAR03019 | tetracosanoyl-CoA [cytosol] => tetracosanoyl-CoA [peroxisome] | several | - | ABCD1 | - Closed in the default model.
Transport of Lignocericyl Coenzyme A from Cytosol to Peroxisome. | ATP [cytosol] + H2O [cytosol] + tetracosanoyl-CoA [cytosol] => ADP [cytosol] + H+ [cytosol] + Pi [cytosol] + tetracosanoyl-CoA [peroxisome] | several | - | ABCD1 and ABCD2 | 17039367, 11248239, 18854420 Closed in the default model.
MAR00396 | linoleate [extracellular] => linoleate [cytosol] | several | - | SLC27A6 or FABP3 or SLC27A1 or CD36 or SLC27A3 or FABP2 or FABP1 or FABP7 or FABP5 or SLC27A4 or FABP6 or FABP4 or FABP12 or FABP9 | 12883891, 12856180, 11023036, 1554704, 18021224, 4553030, 793184, 8725559, 8781017, 12739169 Closed in the default model.
MAR00399 | ATP [cytosol] + H2O [cytosol] + linoleate [cytosol] => ADP [cytosol] + H+ [cytosol] + linoleate [extracellular] + Pi [cytosol] | several | - | ABCA1 | 16858612
Uptake of Linoleic Acid | ATP [cytosol] + CoA [cytosol] + linoleate [extracellular] => AMP [cytosol] + linoleoyl-CoA [cytosol] + PPi [cytosol] | several | - | SLC27A4 | 10518211, 20086080, 12856180, 26635907
MAR03013 | ATP [cytosol] + H2O [cytosol] + linoleoyl-CoA [cytosol] => ADP [cytosol] + H+ [cytosol] + linoleoyl-CoA [peroxisome] + Pi [cytosol] | several | - | IDH3G or PDZD4 or ABCD1 or SLC6A8 or PNCK or DUSP9 or SSR4 or SRPK3 or BCAP31 or PLXNB3 or L1CAM | 18619829
Transport Reaction | linoleoyl-CoA [cytosol] => linoleoyl-CoA [endoplasmic reticulum] | several | 2.3.1.15 | - | 17466261 Closed in the default model.
MAR00236 | margaric acid [extracellular] => margaric acid [cytosol] | several | - | SLC27A6 or FABP3 or SLC27A1 or CD36 or SLC27A3 or FABP2 or FABP1 or FABP7 or FABP5 or SLC27A4 or FABP6 or FABP4 or FABP12 or FABP9 | -

Subsystem: Transport reactions